AGORA2 Escherichia coli ETEC H10407: Vitamin A metabolism
Organism: Escherichia coli ETEC H10407
6 reactions and 13 genes.

- NAD+ + All-trans-Retinol <-> H+ + NADH + All-trans-Retinal in the cytosol. Retinol Dehydrogenase (All-Trans) (EC 1.1.1.1, 1.1.1.105), encoded by ETEC_RS07360 or WP_001058802.1 or ETEC_RS08450 or ETEC_RS02075 or ETEC_RS25085 or WP_000741518.1 or WP_001301151.1 or ETEC_RS20845. Rhea 21287; KEGG R02124; MetaNetX MNXR103439.
- H2O + NAD+ + All-trans-Retinal -> 2 H+ + NADH + all-trans-retinoate in the cytosol. Retinal Dehydrogenase (EC 1.2.1.36), encoded by ETEC_RS07990. Rhea 42083; KEGG R02123; MetaNetX MNXR103412.
- All-trans-Retinol <-> 11-cis-retinol in the cytosol. Retinol Isomerase (11-Cis) (EC 5.2.1.7), encoded by WP_001216325.1. MetaNetX MNXR104002.
- Palmitoyl-CoA (n-C16:0CoA) + 11-cis-retinol <-> 11-Cis-Retinyl-Palmitate + CoA in the cytosol. Long-Chain-Alcohol O-Fatty-Acyltransferase (EC 2.3.1.75, 2.3.1.76, 2.3.1.135), encoded by WP_000582958.1 or ETEC_RS13235 or WP_000086722.1. KEGG R08381.
- Acyl coenzyme A + All-trans-Retinol <-> Retinyl Ester + CoA + H+ in the cytosol. Acyl-CoA:retinol O-acyltransferase, encoded by WP_000582958.1 or WP_000086722.1 or ETEC_RS13235.
- 9-cis-Retinal + H2O + NAD+ <-> 9-cis-retinoate + 2 H+ + NADH in the cytosol. retinal:NAD+ oxidoreductase, encoded by ETEC_RS07990.